One subsystem of AGORA2 Streptococcus agalactiae GB00679, a genome-scale metabolic model of Streptococcus agalactiae GB00679, version 2.01: 9 reactions and 7 genes.

reaction | equation | compartment | EC | gene rule | PMID
geranylgeranyltranstransferase | 2-trans,6-trans,10-trans-geranylgeranyl diphosphate(3-) + Isopentenyl diphosphate → all-trans-Pentaprenyl diphosphate + Diphosphate | cytosol | 2.5.1.81 | SAG0339_RS113140 | -
trans-pentaprenyltranstransferase | Isopentenyl diphosphate + all-trans-Pentaprenyl diphosphate → all-trans-Hexaprenyl diphosphate + Diphosphate | cytosol | 2.5.1.90 | SAG0339_RS113140 | -
trans-hexaprenyltranstransferase | all-trans-Hexaprenyl diphosphate + Isopentenyl diphosphate → all-trans-Heptaprenyl diphosphate + Diphosphate | cytosol | 2.5.1.30 | SAG0339_RS113140 and unknown gene | -
all-trans-Heptaprenyltransferase | all-trans-Heptaprenyl diphosphate + Isopentenyl diphosphate → all-trans-Octaprenyl diphosphate + Diphosphate | cytosol | 2.5.1.90 | - | -
dimethylallyl-diphosphate:leachianone-G 2-dimethylallyltransferase | Dimethylallyl diphosphate + Leachianone G ⇌ Diphosphate + Sophoraflavanone G | cytosol | - | SAG0339_RS119785 | -
2-C-methyl-D-erythritol 4-phosphate cytidylyltransferase | 2-C-methyl-D-erythritol 4-phosphate + CTP + proton → 4-(cytidine 5-diphospho)-2-C-methyl-D-erythritol + Diphosphate | cytosol | 2.7.7.60 | WP_011074745.1 or SAG0339_RS116060 | -
4-(cytidine 5-diphospho)-2-C-methyl-D-erythritol kinase | 4-(cytidine 5-diphospho)-2-C-methyl-D-erythritol + ATP → 2-phospho-4-(cytidine 5-diphospho)-2-C-methyl-D-erythritol + ADP + proton | cytosol | 2.7.1.148 | SAG0339_RS111205 | -
dimethylallyl-diphosphate:naringenin 8-dimethylallyltransferase | Dimethylallyl diphosphate + Naringenin ⇌ Flavaprenin + Diphosphate | cytosol | - | WP_000174555.1 | -
S-prenyl-L-cysteine:oxygen oxidoreductase | Water + O2 + Prenyl-L-cysteine → L-cysteine + Hydrogen peroxide + Prenal | cytosol | - | WP_000438899.1 | -

Genes: SAG0339_RS111205, SAG0339_RS113140, SAG0339_RS119785, WP_011074745.1, SAG0339_RS116060, WP_000174555.1, WP_000438899.1

Subsystem: Terpenoid backbone biosynthesis